AGORA2 Campylobacter coli Z163: Folate metabolism
Organism: Campylobacter coli Z163
29 reactions and 23 genes.

- chorismate + L-glutamine → 4-amino-4-deoxychorismate + L-glutamate in the cytosol. 4-amino-4-deoxychorismate synthase (EC 2.6.1.85), encoded by 887314.3.206_21.peg or 887314.3.207_22.peg.
- 4-amino-4-deoxychorismate → 4-Aminobenzoate + H+ + Pyruvate in the cytosol. 4-aminobenzoate synthase (EC 4.1.3.38), encoded by 887314.3.207_22.peg.
- 2-Amino-4-hydroxy-6-hydroxymethyl-7,8-dihydropteridine + 4-Aminobenzoate → Dihydropteroate + H2O in the cytosol. dihydropteroate synthase (EC 2.5.1.15), encoded by (CCO100_RS03865 or WP_002786114.1) or WP_002786415.1.
- ATP + Dihydropteroate + L-glutamate → ADP + 7,8-Dihydrofolate + H+ + phosphate in the cytosol. dihydrofolate synthase (EC 6.3.2.12), encoded by 887314.3.1243_11_19.peg.
- 7,8-Dihydrofolate + NADP+ ⇌ Folate + NADPH in the cytosol. dihydrofolate reductase (EC 1.5.1.3), encoded by CCO100_RS03865.
- 7,8-Dihydrofolate + H+ + NADPH ⇌ NADP+ + 5,6,7,8-Tetrahydrofolate in the cytosol. Dihydrofolate Reductase (EC 1.5.1.3), encoded by 887314.3.985_16.peg.
- 5-formyltetrahydrofolate(2-) + L-glutamate ⇌ H+ + N-Formyl-L-glutamate + 5,6,7,8-Tetrahydrofolate in the cytosol. 5-Formyltetrahydrofolate:L-glutamate N-formiminotransferase, encoded by fmt or CCO100_RS03290.
- ATP + L-glutamate + 5,6,7,8-Tetrahydrofolate → ADP + H+ + phosphate + Tetrahydrofolyl-[Glu](2) in the cytosol. TetrahydrofolateL-glutamate gamma-ligase (ADP-forming) (EC 6.3.2.17), encoded by 887314.3.1243_11_19.peg.
- 5-Formiminotetrahydrofolate + L-glutamate ⇌ N-Formimidoyl-L-glutamate + H+ + 5,6,7,8-Tetrahydrofolate in the cytosol. Glutamate formiminotransferase (EC 2.1.2.5) @ Glutamate formyltransferase, encoded by CCO100_RS03290 or fmt.
- Glycine + NAD+ + 5,6,7,8-Tetrahydrofolate → CO2 + 5,10-Methylenetetrahydrofolate + NADH + Ammonium in the cytosol. Glycine Cleavage System (EC 2.1.2.10), encoded by WP_002778539.1 or CCO100_RS07470.
- 5-Methyltetrahydrofolate + NADP+ ⇌ 2 H+ + 5,10-Methylenetetrahydrofolate + NADPH in the cytosol. methylenetetrahydrofolate reductase NADPH2 (EC 1.5.1.20), encoded by CCO100_RS01795.
- 5,10-Methylenetetrahydrofolate + NADP+ ⇌ 5,10-Methenyltetrahydrofolate + NADPH in the cytosol. Methylenetetrahydrofolate Dehydrogenase (NADP) (EC 1.5.1.5), encoded by CCO100_RS00985 and CCO100_RS00985.
- 5-formyltetrahydrofolate(2-) + H+ ⇌ H2O + 5,10-Methenyltetrahydrofolate in the cytosol. aminomethyltransferase, encoded by WP_002778539.1 or CCO100_RS07470.
- H2O + 5,10-Methenyltetrahydrofolate ⇌ 10-Formyltetrahydrofolate + H+ in the cytosol. Methenyltetrahydrofolate Cyclohydrolase (EC 3.5.4.9), encoded by CCO100_RS00985 and CCO100_RS00985.
- 10-Formyltetrahydrofolate + ATP + 4 L-glutamate → 10-formyltetrahydrofolate-[Glu](5) + ADP + 3 H2O + H+ + phosphate in the cytosol. Folylpolyglutamate Synthetase (10Fthf) (EC 6.3.2.17), encoded by CCO100_RS02605 and CCO100_RS02605.
- 10-Formyltetrahydrofolate + H2O → Formate + H+ + 5,6,7,8-Tetrahydrofolate in the cytosol. formyltetrahydrofolate deformylase (EC 3.5.1.10), encoded by WP_002785602.1 or CCO100_RS06620.
- ATP + 7,8-Dihydrofolate + Formate ⇌ 10-Formyldihydrofolate + ADP + phosphate in the cytosol. Formate:dihydrofolate ligase (ADP-forming), encoded by queC.
- N2-Formyl-N1-(5-phospho-D-ribosyl)glycinamide + 2 H+ + 5,6,7,8-Tetrahydrofolate ⇌ N1-(5-Phospho-D-ribosyl)glycinamide + H2O + 5,10-Methenyltetrahydrofolate in the cytosol. rxn03005, encoded by WP_002778539.1 or CCO100_RS07470.
- 2-Amino-4-hydroxy-6-hydroxymethyl-7,8-dihydropteridine diphosphate + 4-Aminobenzoate → Dihydropteroate + Diphosphate in the cytosol. dihydropteroate synthase (EC 2.5.1.15), encoded by 887314.3.985_16.peg.
- meso-2,6-Diaminoheptanedioate + H2O + NADP+ ⇌ H+ + L-2-Amino-6-oxopimelate + NADPH + Ammonium in the cytosol. Meso-diaminopimelate D-dehydrogenase (EC 1.4.1.16), encoded by 887314.3.107.peg.
- 7,8-dihydroneopterin 3-triphosphate(4-) + H2O → Dihydroneopterin monophosphate + H+ + Diphosphate in the cytosol. Dihydroneopterin triphosphate pyrophosphatase (EC 3.6.1.-), no gene assigned.
- Dihydroneopterin monophosphate + H2O → Dihydroneopterin + phosphate in the cytosol. Dihydroneopterin monophosphate dephosphorylase (EC 3.6.1.-), no gene assigned.
- Dihydroneopterin → 2-Amino-4-hydroxy-6-hydroxymethyl-7,8-dihydropteridine + glycolaldehyde in the cytosol. dihydroneopterin aldolase (EC 4.1.2.25), encoded by 887314.3.22_7.peg.
- 2-Amino-4-hydroxy-6-hydroxymethyl-7,8-dihydropteridine + ATP → 2-Amino-4-hydroxy-6-hydroxymethyl-7,8-dihydropteridine diphosphate + AMP + H+ in the cytosol. 2-amino-4-hydroxy-6-hydroxymethyldihydropteridine diphosphokinase (EC 2.7.6.3), encoded by 887314.3.789.peg.
- 5-formyltetrahydrofolate(2-) + ATP → ADP + 5,10-Methenyltetrahydrofolate + phosphate in the cytosol. 5-Formethyltetrahydrofolate Cyclo-Ligase (EC 6.3.3.2), encoded by FOC43_RS01605 or CCO100_RS01745.
- GTP + H2O → Formamidopyrimidine nucleoside triphosphate in the cytosol. GTP 7, 8-8, 9-Dihydrolase (EC 3.5.4.16), encoded by CCO100_RS07505.
- Formamidopyrimidine nucleoside triphosphate + H2O → 2,5-Diaminopyrimidine nucleoside triphosphate + Formate + H+ in the cytosol. Formamidopyrimidine Nucleoside Triphosphate 7, 8-8, 9-Dihydrolase (EC 3.5.4.16), encoded by CCO100_RS07505.
- 2,5-Diaminopyrimidine nucleoside triphosphate → 2,5-Diamino-6-(5-triphosphoryl-3,4-trihydroxy-2-oxopentyl)- amino-4-oxopyrimidine in the cytosol. GTP 7, 8-8, 9-Dihydrolase (EC 3.5.4.16), encoded by CCO100_RS07505.
- 7,8-dihydroneopterin 3-triphosphate(4-) + H2O → 2,5-Diamino-6-(5-triphosphoryl-3,4-trihydroxy-2-oxopentyl)- amino-4-oxopyrimidine in the cytosol. 2-Amino-4-Hydroxy-6- (Erythro-1, 2, 3-Trihydroxypropyl) Dihydropteridine Triphosphate 7, 8-8, 9-Dihydrolase (EC 3.5.4.16), encoded by CCO100_RS07505.